One subsystem of 947 (emmaatlls/git_repository_emma), a genome-scale metabolic model of an organism or community that the file does not name: 4 reactions and 4 genes.
The model file names no subsystems; reactions are grouped by the subsystem or pathway that their identifiers have in BiGG, VMH, KEGG or MetaCyc, so a group may be only a fragment of its pathway.

1. Aminoacetaldehyde CO2 ligase  spontaneous reaction
   2-Aminomalonate semialdehyde + H+ => Aminoacetaldehyde + CO2  (cytosol)
   Genes: none (spontaneous)

2. ALAS
   Glycine + H+ + Succinyl-CoA <=> 5-Amino-4-oxopentanoate + CO2 + CoA  (cytosol)

3. Betaine-aldehyde dehydrogenase, EC 1.2.1.8
   Betaine aldehyde + H2O + NAD+ => Glycine betaine + 2 H+ + NADH  (cytosol)
   Genes: BCAAOG_03416

4. Glycine-cleavage complex, EC 1.4.4.2
   Glycine + H+ + Lipoylprotein S2X => S Aminomethyldihydrolipoylprotein CH6NS2X + CO2  (cytosol)
   Genes: (BCAAOG_00633 and BCAAOG_00634) or (BCAAOG_00634 and BCAAOG_00635)

Genes: BCAAOG_03416, BCAAOG_00633, BCAAOG_00634, BCAAOG_00635

Subsystem: Glycine, serine and threonine metabolism